One subsystem of model (lasillje/MSC-Thermo), a genome-scale metabolic model of an organism or community that the file does not name: 51 reactions.
The model file names no subsystems; reactions are grouped by the subsystem or pathway that their identifiers have in BiGG, VMH, KEGG or MetaCyc, so a group may be only a fragment of its pathway.

reaction | equation | compartment | EC | gene rule | PMID
4-amino-4-deoxychorismate synthase | Chorismate + gln-L -> 4-amino-4-deoxychorismate + glu-L + 0.20546 H+ | cytosol | 2.6.1.85 | - | -
4-aminobenzoate synthase | 4-amino-4-deoxychorismate -> 4-Aminobenzoate + Pyruvate + 0.79454 H+ | cytosol | 4.1.3.38 | - | -
Dihydropteroate synthase | 4-Aminobenzoate + 6-hydroxymethyl-dihydropterin pyrophosphate + 0.11054 H+ -> Dihydropteroate + Diphosphate | cytosol | 2.5.1.15 | - | -
Dihydrofolate synthase | ATP C10H12N5O13P3 + Dihydropteroate + glu-L -> ADP C10H12N5O10P2 + 7,8-Dihydrofolate + Phosphate + H+ | cytosol | 6.3.2.12, 6.3.2.17 | - | -
Dihydrofolate reductase | 7,8-Dihydrofolate + NADPH + H+ -> NADP+ + 5,6,7,8-Tetrahydrofolate | cytosol | 1.5.1.3 | - | -
Aspartate 1-decarboxylase | asp-L + H2O <-> ala-B + co2tot | cytosol | 4.1.1.11, 4.1.1.15 | - | -
Pantothenate synthase | ala-B + ATP C10H12N5O13P3 + (R)-Pantoate -> AMP C10H12N5O7P + (R)-Pantothenate + Diphosphate + 1.88946 H+ | cytosol | 6.3.2.1 | - | -
Pantothenate kinase | ATP C10H12N5O13P3 + (R)-Pantothenate -> D-4'-Phosphopantothenate + ADP C10H12N5O10P2 + H+ | cytosol | 2.7.1.33 | - | -
Phosphopantothenate-cysteine ligase | D-4'-Phosphopantothenate + CTP C9H12N3O14P3 + cys-L -> N-((R)-4-Phosphopantothenoyl)-L-cysteine + CMP C9H12N3O8P + Diphosphate + 1.85831 H+ | cytosol | 6.3.2.5 | - | -
Phosphopantothenoylcysteine decarboxylase | N-((R)-4-Phosphopantothenoyl)-L-cysteine + H2O -> co2tot + Pantetheine 4'-phosphate + 0.897032 H+ | cytosol | 4.1.1.36 | - | -
Pantetheine-phosphate adenylyltransferase | ATP C10H12N5O13P3 + Pantetheine 4'-phosphate + 1.11054 H+ -> Dephospho-CoA + Diphosphate | cytosol | 2.7.7.3 | - | -
Dephospho-CoA kinase | ATP C10H12N5O13P3 + Dephospho-CoA <-> ADP C10H12N5O10P2 + CoA + H+ | cytosol | 2.7.1.24 | - | -
L-aspartate oxidase | asp-L + Ubiquinone-8 <-> Iminoaspartate + Ubiquinol-8 | cytosol | - | - | -
L-aspartate oxidase | asp-L + Menaquinone 8 <-> Iminoaspartate + Menaquinol 8 | cytosol | - | - | -
L-aspartate oxidase | asp-L + Fumarate <-> Iminoaspartate + Succinate | cytosol | 1.5.99 | - | -
Quinolinate synthase | Dihydroxyacetone phosphate + Iminoaspartate -> 2 H2O + Phosphate + Quinolinate + H+ | cytosol | 2.5.1.72 | - | -
Nicotinate-nucleotide diphosphorylase (carboxylating) | 5-Phospho-alpha-D-ribose 1-diphosphate + Quinolinate + H2O + 0.11054 H+ -> co2tot + Nicotinate D-ribonucleotide + Diphosphate | cytosol | 2.4.2.19 | - | -
Nicotinic acid mononucleotide pyrophosphorylase | ATP C10H12N5O13P3 + H2O + Nicotinate + 5-Phospho-alpha-D-ribose 1-diphosphate <-> ADP C10H12N5O10P2 + Nicotinate D-ribonucleotide + Phosphate + Diphosphate + 0.88946 H+ | cytosol | 6.3.4.21 | - | -
Nicotinamide-nucleotide amidase | H2O + NMN C11H14N2O8P <-> Ammonia + Nicotinate D-ribonucleotide + 0.107943 H+ | cytosol | 3.5.1.42 | - | -
L-aspartate oxidase | asp-L + O2 -> Hydrogen peroxide + Iminoaspartate | cytosol | 1.4.3.16 | - | -
Biotin sulfoxide reductase | D-biotin d-sulfoxide + NADH + H+ <-> Biotin + H2O + NAD+ | cytosol | - | - | -
Biotin sulfoxide reductase | D-biotin d-sulfoxide + NADPH + H+ <-> Biotin + H2O + NADP+ | cytosol | 1.-.-.- | - | -
3,4-Dihydroxy-2-butanone-4-phosphate synthase | ru5p-D -> 3,4-dihydroxy-2-butanone 4-phosphate + Formate + H+ | cytosol | 4.1.99.12 | - | -
Riboflavin synthase | 4-(1-D-Ribitylamino)-5-aminouracil + 3,4-dihydroxy-2-butanone 4-phosphate -> 6,7-Dimethyl-8-(1-D-ribityl)lumazine + 2 H2O + Phosphate + H+ | cytosol | 2.5.1.78, 2.5.1.9 | - | -
Riboflavin synthase | 2 6,7-Dimethyl-8-(1-D-ribityl)lumazine + H+ <-> 4-(1-D-Ribitylamino)-5-aminouracil + Riboflavin C17H20N4O6 | cytosol | 2.5.1.9 | - | -
Riboflavin kinase | ATP C10H12N5O13P3 + Riboflavin C17H20N4O6 -> ADP C10H12N5O10P2 + FMN C17H19N4O9P + 1.61524 H+ | cytosol | 2.7.1.26 | - | -
FMN adenylyltransferase | ATP C10H12N5O13P3 + FMN C17H19N4O9P + 0.725778 H+ <-> FAD + Diphosphate | cytosol | 2.7.7.2 | - | -
GTP cyclohydrolase I | GTP C10H12N5O14P3 + H2O -> 2-Amino-4-hydroxy-6-(erythro-1,2,3-trihydroxypropyl)dihydropteridine triphosphate + Formate + 2 H+ | cytosol | 3.5.4.16 | - | -
Dihydroneopterin triphosphate pyrophosphatase | 2-Amino-4-hydroxy-6-(erythro-1,2,3-trihydroxypropyl)dihydropteridine triphosphate + H2O -> Dihydroneopterin monophosphate + Diphosphate + 0.88946 H+ | cytosol | 3.6.1.67 | - | -
Dihydroneopterin monophosphate dephosphorylase | Dihydroneopterin monophosphate + H2O -> Dihydroneopterin + Phosphate | cytosol | 3.6.1, 3.6.1.- | - | -
GTP cyclohydrolase II (25drapp) | GTP C10H12N5O14P3 + 3 H2O -> 2,5-Diamino-6-(ribosylamino)-4-(3H)-pyrimidinone 5'-phosphate + Formate + Diphosphate + 2.88946 H+ | cytosol | 3.5.4.25 | - | -
Diaminohydroxyphosphoribosylaminopryrimidine deaminase (25drapp) | 2,5-Diamino-6-(ribosylamino)-4-(3H)-pyrimidinone 5'-phosphate + H2O + 0.726122 H+ -> 5-Amino-6-(5'-phosphoribosylamino)uracil + Ammonia | cytosol | 3.5.4.26 | - | -
5-amino-6-(5-phosphoribosylamino)uracil reductase | 5-Amino-6-(5'-phosphoribosylamino)uracil + NADPH + 1.16593 H+ -> 5-Amino-6-(5'-phosphoribitylamino)uracil + NADP+ | cytosol | 1.1.1.193 | - | -
Pyrimidine phosphatase | 5-Amino-6-(5'-phosphoribitylamino)uracil + H2O -> 4-(1-D-Ribitylamino)-5-aminouracil + Phosphate | cytosol | 3.1.3.-, 3.1.3.104 | - | -
6-hydroxymethyl-dihydropterin pyrophosphokinase | 6-hydroxymethyl dihydropterin + ATP C10H12N5O13P3 -> 6-hydroxymethyl-dihydropterin pyrophosphate + AMP C10H12N5O7P + 2 H+ | cytosol | 2.7.6.3 | - | -
3-methyl-2-oxobutanoate hydroxymethyltransferase | 3-Methyl-2-oxobutanoate + H2O + 5,10-Methylenetetrahydrofolate -> 2-Dehydropantoate + 5,6,7,8-Tetrahydrofolate | cytosol | 2.1.2.11 | - | -
2-dehydropantoate 2-reductase | 2-Dehydropantoate + NADPH + H+ <-> NADP+ + (R)-Pantoate | cytosol | 1.1.1.169 | - | -
NAD diphosphatase | H2O + NAD+ <-> AMP C10H12N5O7P + NMN C11H14N2O8P + 2 H+ | cytosol | 3.6.1.22, 3.6.1.9 | - | -
Nicotinamide-nucleotide adenylyltransferase | ATP C10H12N5O13P3 + NMN C11H14N2O8P + 0.11054 H+ <-> NAD+ + Diphosphate | cytosol | 2.7.7.1, 2.7.7.18 | - | -
NMN nucleosidase | H2O + NMN C11H14N2O8P <-> Nicotinamide + Alpha-D-Ribose 5-phosphate + 1.877 H+ | cytosol | 3.2.2.14 | - | -
Nicotinamidase | H2O + Nicotinamide + 0.769057 H+ <-> Nicotinate + Ammonia | cytosol | 3.5.1.19 | - | -
NAD kinase | ATP C10H12N5O13P3 + NAD+ -> ADP C10H12N5O10P2 + NADP+ + H+ | cytosol | 2.7.1.23 | - | -
NADP phosphatase | H2O + NADP+ <-> NAD+ + Phosphate | cytosol | 3.1.3.-, 3.1.3.1, 3.1.3.2 | - | -
NAD synthase (nh3) | ATP C10H12N5O13P3 + Deamino-NAD+ + Ammonia <-> AMP C10H12N5O7P + NAD+ + Diphosphate + 1.78152 H+ | cytosol | 6.3.1.5, 6.3.5.1 | - | -
Hypothetical enyme | H2O + Pyridoxamine 5'-phosphate + 0.255048 H+ -> Phosphate + Pyridoxamine | cytosol | 3.1.3.74 | - | -
Pyridoxamine kinase | ATP C10H12N5O13P3 + Pyridoxamine -> ADP C10H12N5O10P2 + Pyridoxamine 5'-phosphate + 1.25505 H+ | cytosol | 2.7.1.35 | - | -
Pyridoxamine 5'-phosphate oxidase | H2O + O2 + Pyridoxamine 5'-phosphate -> Hydrogen peroxide + Ammonia + Pyridoxal 5'-phosphate + 0.157457 H+ | cytosol | 1.4.3.5 | - | -
Pyridoxal 5-phosphate phosphatase | H2O + Pyridoxal 5'-phosphate + 0.228981 H+ -> Phosphate + Pyridoxal | cytosol | 3.1.3.74 | - | -
Pyridoxal kinase | ATP C10H12N5O13P3 + Pyridoxal -> ADP C10H12N5O10P2 + Pyridoxal 5'-phosphate + 1.22898 H+ | cytosol | 2.7.1.35 | - | -
Pyridoxine 5-phosphate phosphatase | H2O + Pyridoxine 5'-phosphate + 0.213354 H+ -> Phosphate + Pyridoxine | cytosol | 3.1.3.74 | - | -
Pyridoxine kinase | ATP C10H12N5O13P3 + Pyridoxine -> ADP C10H12N5O10P2 + Pyridoxine 5'-phosphate + 1.21335 H+ | cytosol | 2.7.1.35 | - | -

Subsystem: Cofactor and Prosthetic Group Biosynthesis